blankName (saracardoso/Metabolic_Models): Starch and sucrose metabolism
Organism: Homo sapiens
38 reactions and 31 genes.

- H2O + 2 NAD+ + UDP-glucose → 3 H+ + 2 NADH + UDP-glucuronate in the cytosol. MAR04122 (EC 1.1.1.22), encoded by UGDH. PMID 9737970, 9850599. KEGG R00286; MetaNetX MNXR105063.
- H2O + trehalose → 2 glucose in the extracellular. MAR04837 (EC 3.2.1.28), encoded by TREH or PGGHG. PMID 5125320, 8222277, 8773341, 9427547. KEGG R00010; MetaNetX MNXR95163. Closed in the default model.
- UDP-glucose → H+ + UDP + glycogen in the cytosol. MAR09727 (EC 2.4.1.11), encoded by GYS1 or GYS2 or PPP1R3C or PPP1R3B. Closed in the default model.
- H2O + maltodecaose → fructose + maltononaose in the cytosol. MAR08568 (EC 3.2.1.1), encoded by LYZL1 or AMY1B or AMY1C or AMY1A or AMY2B or AMY2A. MetaNetX MNXR103496. Closed in the default model.
- 2 H2O + maltononaose → 2 fructose + maltoheptaose in the cytosol. MAR08570 (EC 3.2.1.1), encoded by LYZL1 or AMY1B or AMY1C or AMY1A or AMY2B or AMY2A. MetaNetX MNXR158862. Closed in the default model.
- H2O + maltoheptaose → fructose + maltohexaose in the cytosol. MAR08572 (EC 3.2.1.1), encoded by LYZL1 or AMY1B or AMY1C or AMY1A or AMY2B or AMY2A. MetaNetX MNXR103495. Closed in the default model.
- H2O + maltohexaose → fructose + maltopentaose in the cytosol. MAR08574 (EC 3.2.1.1), encoded by LYZL1 or AMY1B or AMY1C or AMY1A or AMY2B or AMY2A. MetaNetX MNXR103491. Closed in the default model.
- H2O + maltopentaose → fructose + maltotetraose in the cytosol. MAR08576 (EC 3.2.1.1), encoded by LYZL1 or AMY1B or AMY1C or AMY1A or AMY2B or AMY2A. MetaNetX MNXR103488. Closed in the default model.
- H2O + maltotetraose → fructose + maltotriose in the cytosol. MAR08578 (EC 3.2.1.1), encoded by LYZL1 or AMY1B or AMY1C or AMY1A or AMY2B or AMY2A. MetaNetX MNXR103479.
- H2O + maltotriose → glucose + maltose in the cytosol. MAR08591 (EC 3.2.1.20), encoded by GANC or MGAM. MetaNetX MNXR101619.
- H2O + maltose → 2 fructose in the cytosol. MAR08582 (EC 3.2.1.1), encoded by LYZL1 or AMY1B or AMY1C or AMY1A or AMY2B or AMY2A. Closed in the default model.
- H2O + maltose → 2 glucose in the cytosol. MAR08587 (EC 3.2.1.20), encoded by GANC or MGAM. KEGG R00028; MetaNetX MNXR101350. Closed in the default model.
- H2O + maltotriose → fructose + maltose in the cytosol. MAR08580 (EC 3.2.1.1), encoded by LYZL1 or AMY1B or AMY1C or AMY1A or AMY2B or AMY2A. Closed in the default model.
- H2O + maltodecaose → glucose + maltononaose in the extracellular. MAR08569 (EC 3.2.1.1), encoded by LYZL1 or AMY1B or AMY1C or AMY1A or AMY2B or AMY2A. MetaNetX MNXR103497. Closed in the default model.
- 2 H2O + maltononaose → 2 glucose + maltoheptaose in the extracellular. MAR08571 (EC 3.2.1.1), encoded by LYZL1 or AMY1B or AMY1C or AMY1A or AMY2B or AMY2A. MetaNetX MNXR158863. Closed in the default model.
- H2O + maltoheptaose → glucose + maltohexaose in the extracellular. MAR08573 (EC 3.2.1.1), encoded by LYZL1 or AMY1B or AMY1C or AMY1A or AMY2B or AMY2A. MetaNetX MNXR145626. Closed in the default model.
- H2O + maltohexaose → glucose + maltopentaose in the extracellular. MAR08575 (EC 3.2.1.1), encoded by LYZL1 or AMY1B or AMY1C or AMY1A or AMY2B or AMY2A. MetaNetX MNXR101622. Closed in the default model.
- H2O + maltopentaose → glucose + maltotetraose in the extracellular. MAR08577 (EC 3.2.1.1), encoded by LYZL1 or AMY1B or AMY1C or AMY1A or AMY2B or AMY2A. MetaNetX MNXR101621. Closed in the default model.
- H2O + maltotetraose → glucose + maltotriose in the extracellular. MAR08579 (EC 3.2.1.1), encoded by LYZL1 or AMY1B or AMY1C or AMY1A or AMY2B or AMY2A. MetaNetX MNXR101620. Closed in the default model.
- H2O + maltotriose → glucose + maltose in the extracellular. MAR08581 (EC 3.2.1.1), encoded by LYZL1 or AMY1B or AMY1C or AMY1A or AMY2B or AMY2A. Closed in the default model.
- H2O + maltose → 2 glucose in the extracellular. MAR03989 (EC 3.2.1.20), encoded by CAPN3 or GAA or GANC or MGAM. PMID 1885588, 2141837, 3128290, 6362728, 7358666. KEGG R00028; MetaNetX MNXR101350.
- H2O + maltotriose → glucose + maltose in the lysosome. MAR08592 (EC 3.2.1.20), encoded by GAA. MetaNetX MNXR101619. Closed in the default model.
- H2O + maltose → 2 glucose in the lysosome. MAR08589 (EC 3.2.1.20), encoded by GAA. KEGG R00028; MetaNetX MNXR101350. Closed in the default model.
- 8 H2O + starch structure 1 → 8 glucose + starch structure 2 in the extracellular. MAR08583 (EC 3.2.1.3), encoded by MGAM. KEGG R01790; MetaNetX MNXR107171, MNXR95832. Closed in the default model.
- H2O + starch structure 2 → glucose + maltose in the extracellular. MAR08584 (EC 3.2.1.10), encoded by SI. MetaNetX MNXR102084. Closed in the default model.
- 8 H2O + glycogenin G4G7 → 8 glucose + Glycogen, Structure 4 (Glycogenin-1,6-{2[1,4-Glc], [1,4-Glc]}) in the extracellular. Alpha-Amylase, Extracellular (Glygn2 -> Glygn4) (EC 3.2.1.1), encoded by (SLC7A9 and SLC3A1) or SLC3A2 or AMY1B or AMY1C or AMY1A or AMY2B or AMY2A. MetaNetX MNXR95833. Closed in the default model.
- H2O + Glycogen, Structure 4 (Glycogenin-1,6-{2[1,4-Glc], [1,4-Glc]}) → glucose + Glycogen, Structure 5 (Glycogenin-2[1,4-Glc]) in the extracellular. Oligo-1, 6-Glucosidase (Glygn4 -> Glygn5), Extracellular (EC 3.2.1.10), encoded by SI. MetaNetX MNXR102083. Closed in the default model.
- H2O + trehalose → 2 glucose in the cytosol. Alpha, Alpha-Trehalase (EC 3.2.1.28), encoded by TREH or PGGHG. MetaNetX MNXR95163. Closed in the default model.
- H2O + UDP-glucose → 2 H+ + UMP + glucose-1-phosphate in the extracellular. UDPglucose Pyrophosphohydrolase (EC 3.6.1.45), encoded by ENPP3 or ENPP1. PMID 11579996, 11946484, 12429023, 12846830, 1315502, 2822037, 2848456, 3001038, 4403504, 7532398, 7860751, 8001561. MetaNetX MNXR105070.
- glycogenin + 8 UDP-glucose → glycogenin G8 + 8 H+ + 8 UDP in the cytosol. MAR05395 (EC 2.4.1.186), encoded by GYG2 or GYG1. PMID 12133002, 4475632, 5810070. KEGG R03681.
- glycogenin G8 + 3 UDP-glucose → glycogenin G11 + 3 H+ + 3 UDP in the cytosol. MAR05396 (EC 2.4.1.11), encoded by GYG2 or GYS1 or GYS2 or GYG1. PMID 12133002, 4475632, 5810070. MetaNetX MNXR100244.
- glycogenin G11 → glycogenin G4G7 in the cytosol. MAR05397 (EC 2.4.1.18), encoded by GBE1. PMID 12133002, 4475632, 5810070. MetaNetX MNXR100154.
- glycogenin G4G7 + 3 Pi → 3 glucose-1-phosphate + glycogenin G4G4 in the cytosol. MAR05398 (EC 2.4.1.1), encoded by PYGM or PYGL or PYGB. PMID 12133002, 4475632, 5810070. MetaNetX MNXR100265.
- 1,3-bisphospho-D-glycerate + glucose-1-phosphate → 3-phospho-D-glycerate + glucose-1,6-bisphosphate in the cytosol. MAR08585 (EC 2.7.1.106), encoded by PGM2L1. Rhea 16770, 16769; KEGG R01660; MetaNetX MNXR107111.
- glycogenin G4G4 → glycogenin G7G1 in the cytosol. MAR05399 (EC 2.4.1.25), encoded by AGL. PMID 12133002, 4475632, 5810070. MetaNetX MNXR105467.
- glycogenin G7G1 + H2O → glucose + glycogenin G7 in the cytosol. MAR05400 (EC 3.2.1.33), encoded by AGL. PMID 12133002, 4475632, 5810070. MetaNetX MNXR105468.
- glycogenin G7 + 7 Pi → 7 glucose-1-phosphate + glycogenin in the cytosol. MAR05401 (EC 2.4.1.1), encoded by PYGM or PYGL or PYGB. PMID 12133002, 4475632, 5810070.
- glycogenin G4G4 + H2O → glucose + glycogenin G7 in the cytosol. Glycogen Debranching Enzyme (EC 3.2.1.33), encoded by AGL. PMID 1374391. MetaNetX MNXR100242.

Genes: CAPN3, GAA, GANC, MGAM, UGDH, TREH, PGGHG, GYG2, GYG1, GYS1, GYS2, PPP1R3C, PPP1R3B, GBE1, PYGM, PYGL, PYGB, AGL, LYZL1, AMY1B, AMY1C, AMY1A, AMY2B, AMY2A, SI, PGM2L1, SLC7A9, SLC3A1, SLC3A2, ENPP3, ENPP1